One subsystem of Lactobacillus buchneri CD034 (Tjmoutinho/Lactobacillus), a genome-scale metabolic model of Lentilactobacillus buchneri subsp. silagei CD034: 9 reactions and 7 genes.
The model file names no subsystems; reactions are grouped by the subsystem or pathway that their identifiers have in BiGG, VMH, KEGG or MetaCyc, so a group may be only a fragment of its pathway.

reaction | equation | compartment | EC | gene rule | PMID
D-ribulose 5-phosphate formate-lyase (L-3,4-dihydroxybutan-2-one 4-phosphate-forming) | D-Ribulose5-phosphate → Formate + H+ + 3-4-dihydroxy-2-butanone4-phosphate | cytosol | 4.1.99.12 | 1071400_._3_._peg_._2103 and 1071400_._3_._peg_._2103 | -
5-amino-6-(D-ribitylamino)uracil butanedionetransferase | 4--1-D-Ribitylamino-5-aminouracil + 3-4-dihydroxy-2-butanone4-phosphate ⇌ 2 H2O + Phosphate + H+ + 6-7-Dimethyl-8--1-D-ribityllumazine | cytosol | 2.5.1.78 | 1071400_._3_._peg_._2102 | -
6,7-Dimethyl-8-(1-D-ribityl)lumazine:6,7-dimethyl-8-(1-D-ribityl)lumazine 2,3-butanediyltransferase | H+ + 2 6-7-Dimethyl-8--1-D-ribityllumazine → Riboflavin + 4--1-D-Ribitylamino-5-aminouracil | cytosol | 2.5.1.9 | 1071400_._3_._peg_._2104 | -
ATP:riboflavin 5'-phosphotransferase | ATP + Riboflavin ⇌ ADP + FMN + H+ | cytosol | 2.7.1.26 | (1071400_._3_._peg_._1077 or 1071400_._3_._peg_._1923) and (1071400_._3_._peg_._1077 or 1071400_._3_._peg_._1923) | -
ATP:FMN adenylyltransferase | ATP + FMN → PPi + FAD | cytosol | 2.7.7.2 | (1071400_._3_._peg_._1077 or 1071400_._3_._peg_._1923) and (1071400_._3_._peg_._1077 or 1071400_._3_._peg_._1923) | -
GTP 7,8-8,9-dihydrolase (diphosphate-forming) | 3 H2O + GTP → PPi + Formate + 3 H+ + 2,5-Diamino-6-(5'-phosphoribosylamino)-4-pyrimidineone | cytosol | 3.5.4.25 | 1071400_._3_._peg_._2103 | -
2,5-Diamino-6-hydroxy-4-(5-phosphoribosylamino)-pyrimidine 2-aminohydrolase | H2O + H+ + 2,5-Diamino-6-(5'-phosphoribosylamino)-4-pyrimidineone → NH3 + 5-Amino-6--5-phosphoribosylaminouracil | cytosol | 3.5.4.26 | (1071400_._3_._peg_._2105 and 1071400_._3_._peg_._2105) or 1071400_._3_._peg_._1927 | -
5-amino-6-(5-phosphoribitylamino)uracil:NADP+ 1'-oxidoreductase | NADP + 5-Amino-6--5-phosphoribitylaminouracil ⇌ NADPH + H+ + 5-Amino-6--5-phosphoribosylaminouracil | cytosol | 1.1.1.193 | 1071400_._3_._peg_._2105 or 1071400_._3_._peg_._2105 | -
pyrimidine phosphatase | H2O + 5-Amino-6--5-phosphoribitylaminouracil → Phosphate + 4--1-D-Ribitylamino-5-aminouracil | cytosol | 3.1.3.-, 3.1.3.104 | - | -

Genes: 1071400_._3_._peg_._2103, 1071400_._3_._peg_._1077, 1071400_._3_._peg_._1923, 1071400_._3_._peg_._2102, 1071400_._3_._peg_._2104, 1071400_._3_._peg_._2105, 1071400_._3_._peg_._1927

Subsystem: Riboflavin metabolism